Tropane, piperidine and pyridine alkaloid biosynthesis in Sulfuricurvum kujiense (strain ATCC BAA-921 / DSM 16994 / JCM 11577 / YK-1)
Subsystem of Path2Models BMID000000141761, a genome-scale metabolic model of Sulfuricurvum kujiense (strain ATCC BAA-921 / DSM 16994 / JCM 11577 / YK-1). It holds 2 reactions and 3 genes.
The model assigns no subsystems; reactions are grouped by the KEGG pathway of their KEGG reaction, so a group may be only a fragment of its pathway. Arrows are two-way because the pipeline did not curate directions.

- 2-oxoglutarate + L-phenylalanine <-> keto-phenylpyruvate + L-glutamate in the intracellular. L-Phenylalanine:2-oxoglutarate aminotransferase (EC 2.6.1.1, 2.6.1.24, 2.6.1.42, 2.6.1.5, 2.6.1.57, 2.6.1.58, 2.6.1.60, 2.6.1.7, 2.6.1.9), encoded by Sulku_1919 or Sulku_1483 or MetaCyc_GHTQ_1515_MONOMER.
- pyruvate + L-phenylalanine <-> keto-phenylpyruvate + L-alanine zwitterion in the intracellular. L-phenylalanine:pyruvate aminotransferase (EC 2.6.1.58), encoded by Sulku_1483 or Sulku_1919.

Genes: Sulku_1919, Sulku_1483, MetaCyc_GHTQ_1515_MONOMER